RNA polymerase - Haloarcula marismortui ATCC 43049
KEGG pathway hma03020
Organism: Haloarcula marismortui ATCC 43049 (Prokaryotes > Archaea > Methanobacteriota > Haloarcula)
Derived from the reference map by orthology, which does not show that the pathway is active here.
Class: Genetic Information Processing > Transcription

## Genes
* rpoB (rrnAC2429): DNA-directed RNA polymerase beta subunit [K03044; EC 2.7.7.6]
* rpoB (rrnAC2430): DNA-directed RNA polymerase subunit B [K03045; EC 2.7.7.6]
* rpoA (rrnAC2428): DNA-directed RNA polymerase subunit A [K03041; EC 2.7.7.6]
* rpoC (rrnAC2427): RNA polymerase Rpb1 domain 5 [K03042; EC 2.7.7.6]
* rpoD (rrnAC0062): DNA-directed RNA polymerase subunit D [K03047; EC 2.7.7.6]
* rpoL (rrnAC1396): DNA-directed RNA polymerase subunit L [K03056; EC 2.7.7.6]
* rpoE' (rrnAC2829): DNA-directed RNA polymerase subunit E' [K03049; EC 2.7.7.6]
* rpb4 (rrnAC0259): RNA polymerase Rpb4 [K03051; EC 2.7.7.6]
* rpoH (rrnAC2432): DNA-directed RNA polymerase subunit H [K03053; EC 2.7.7.6]
* rpoK (rrnAC0068): DNA-directed RNA polymerase subunit K [K03055; EC 2.7.7.6]
* rpoN (rrnAC0067): DNA-directed RNA polymerase subunit N [K03058; EC 2.7.7.6]
* rpoP (rrnAC1668): DNA-directed RNA polymerase subunit P [K03059; EC 2.7.7.6]
